Path2Models BMID000000140850: Tryptophan metabolism
Organism: Sulfolobus islandicus (strain L.D.8.5 / Lassen #2)
8 reactions and 21 genes.
The model assigns no subsystems; reactions are grouped by the KEGG pathway of their KEGG reaction, so a group may be only a fragment of its pathway. Arrows are two-way because the pipeline did not curate directions.

1. Acetyl-CoA:acetyl-CoA C-acetyltransferase, EC 2.3.1.16, 2.3.1.9
   CoA + acetoacetyl-CoA(4-) <=> 2 acetyl-CoA(4-)  (intracellular)
   Genes: LD85_0177 or LD85_0293 or LD85_0731 or LD85_0732 or LD85_1029 or LD85_2749 or LD85_3005

2. Indole-3-acetamide amidohydrolase, EC 3.5.1.4
   H2O + indole-3-acetamide <=> NH4(+) + indole-3-acetate  (intracellular)
   Genes: LD85_0360 or MetaCyc_GHS5_1482_MONOMER

3. Indole-3-acetaldehyde:NAD+ oxidoreductase, EC 1.2.1.3
   H2O + indole-3-acetaldehyde + NAD(+) <=> 2 H(+) + NADH(2-) + indole-3-acetate  (intracellular)
   Genes: LD85_2520

4. 3-Indoleacetonitrile aminohydrolase, EC 3.5.5.1
   H(+) + indole-3-acetonitrile + 2 H2O <=> H(+) + NH4(+) + indole-3-acetate  (intracellular)
   Genes: MetaCyc_GHS5_1936_MONOMER or MetaCyc_GHS5_2367_MONOMER or MetaCyc_GHS5_3116_MONOMER

5. 5-Hydroxyindoleacetaldehyde:NAD+ oxidoreductase, EC 1.2.1.3
   2 H(+) + NADH(2-) + (5-hydroxyindol-3-yl)acetate <=> (5-hydroxyindol-3-yl)acetaldehyde + H2O + NAD(+)  (intracellular)
   Genes: LD85_2520

6. 5-hydroxyindoleacetaldehyde:oxygen oxidoreductase, EC 1.2.3.1
   H(+) + (5-hydroxyindol-3-yl)acetate + hydrogen peroxide <=> (5-hydroxyindol-3-yl)acetaldehyde + H2O + dioxygen  (intracellular)
   Genes: LD85_2520

7. (S)-3-Hydroxybutanoyl-CoA:NAD+ oxidoreductase, EC 1.1.1.157, 1.1.1.211, 1.1.1.35
   H(+) + NADH(2-) + acetoacetyl-CoA(4-) <=> (S)-3-hydroxybutanoyl-CoA(4-) + NAD(+)  (intracellular)
   Genes: LD85_0308 or LD85_2660 or LD85_2751

8. (S)-3-Hydroxybutanoyl-CoA hydro-lyase, EC 4.2.1.-, 4.2.1.116, 4.2.1.17, 4.2.1.55
   H2O + crotonoyl-CoA(4-) <=> (S)-3-hydroxybutanoyl-CoA(4-)  (intracellular)
   Genes: LD85_0308 or MetaCyc_GHS5_419_MONOMER or MetaCyc_GHS5_960_MONOMER or MetaCyc_GHS5_1679_MONOMER or MetaCyc_GHS5_2348_MONOMER or MetaCyc_GHS5_3005_MONOMER

Genes: LD85_0177, LD85_0293, LD85_0731, LD85_0732, LD85_1029, LD85_2749, LD85_3005, LD85_2520, LD85_0360, MetaCyc_GHS5_1482_MONOMER, LD85_0308, MetaCyc_GHS5_419_MONOMER, MetaCyc_GHS5_960_MONOMER, MetaCyc_GHS5_1679_MONOMER, MetaCyc_GHS5_2348_MONOMER, MetaCyc_GHS5_3005_MONOMER, LD85_2660, LD85_2751, MetaCyc_GHS5_1936_MONOMER, MetaCyc_GHS5_2367_MONOMER, MetaCyc_GHS5_3116_MONOMER